# Xylene degradation - Escherichia coli O8 IAI1 (commensal)
KEGG pathway ecr00622
Organism: Escherichia coli O8 IAI1 (commensal) (Prokaryotes > Bacteria > Enterobacteria > Escherichia)
The steps and any description are KEGG's general ones. This genome's genes are matched to them by orthology.
Class: Metabolism > Xenobiotics biodegradation and metabolism

Reactions:
2-Hydroxy-2,4-pentadienoate => 4-Hydroxy-2-oxopentanoate. 2-Hydroxy-2,4-pentadienoate + H2O <=> 4-Hydroxy-2-oxopentanoate (R02601, EC 4.2.1.80). Catalysed by 2-keto-4-pentenoate hydratase: mhpD (ECIAI1_0351).
4-Hydroxy-2-oxopentanoate => Pyruvate + Acetaldehyde. Acetaldehyde + Pyruvate <=> 4-Hydroxy-2-oxopentanoate (R00750, EC 4.1.3.39). Catalysed by 4-hydroxy 2-oxovalerate aldolase: mhpE (ECIAI1_0353).
Acetaldehyde <=> Acetyl-CoA. Acetaldehyde + CoA + NAD+ <=> Acetyl-CoA + NADH + H+ (R00228, EC 1.2.1.10). Catalysed by acetaldehyde dehydrogenase: mhpF (ECIAI1_0352).
2-Hydroxy-5-methyl-cis,cis-muconate <=> 2-Oxo-5-methyl-cis-muconate (R05389, EC 5.3.2.6). Catalysed by 4-oxalocrotonate tautomerase: ECIAI1_1464.
